1840518.6 (emmamglass/bacterialvaginosis_interactions): Glycine, serine and threonine metabolism
Organism: Gardnerella sp. 30-4
11 reactions and 12 genes.
The model file names no subsystems; reactions are grouped by the subsystem or pathway that their identifiers have in BiGG, VMH, KEGG or MetaCyc, so a group may be only a fragment of its pathway.
The model names genes by KEGG entries, such as gva:HMPREF0424_1231. These are probably homologs, not this organism's own genes.

reaction | equation | compartment | EC | gene rule | PMID
rxn27933_c: Homoserine Dehydrogenase | NAD + L-Homoserine ⇌ NADH + H+ + L-Aspartate4-semialdehyde | cytosol | 1.1.1.3 | gva:HMPREF0424_1231 | -
rxn33374_c: Aspartate-Semialdehyde Dehydrogenase | 4-Phospho-L-aspartate + NADPH + H+ ⇌ L-Aspartate4-semialdehyde + NADP + Phosphate | cytosol | 1.2.1.11 | kci:CKCE_0405 or gva:HMPREF0424_0130 | -
rxn27932_c: Homoserine Dehydrogenase | NADP + L-Homoserine ⇌ NADPH + H+ + L-Aspartate4-semialdehyde | cytosol | 1.1.1.3 | gva:HMPREF0424_1231 | -
rxn30983_c: L-O-Phosphoserine phosphohydrolase | phosphoserine + H2O → Phosphate + L-Serine | cytosol | 3.1.3.3 | gva:HMPREF0424_0898 | -
rxn38130_c: 5,10-Methylenetetrahydrofolate:glycine hydroxymethyltransferase | L-Serine + Tetrahydrofolate ⇌ H2O + Glycine + 5-10-Methylenetetrahydrofolate | cytosol | 2.1.2.1 | emt:CPZ25_004365 | -
rxn32961_c: L-Serine Ammonia-Lyase | L-Serine → NH3 + Pyruvate | cytosol | 4.2.1.13, 4.3.1.17, 4.3.1.19 | gva:HMPREF0424_0569 | -
rxn33994_c: Tryptophan Synthase | L-Serine + Indoleglycerol phosphate ⇌ H2O + L-Tryptophan + Glyceraldehyde3-phosphate | cytosol | 4.2.1.20 | gva:HMPREF0424_1349 | -
rxn27724_c: Aspartate Kinase | ATP + L-Aspartate ⇌ ADP + 4-Phospho-L-aspartate | cytosol | 2.7.2.4 | gvg:HMPREF0421_20042 or blo:BL0493 | -
rxn01142_c: Creatine amidinohydrolase | Creatine + H2O → Urea + Sarcosine | cytosol | 3.5.3.3 | bph:Bphy_6284 | -
rxn38153_c: ATP:L-homoserine O-phosphotransferase | ATP + L-Homoserine → ADP + H+ + O-Phospho-L-homoserine | cytosol | 2.7.1.39 | gva:HMPREF0424_1230 | -
rxn31088_c: O-Phospho-L-homoserine phospho-lyase (adding water) | O-Phospho-L-homoserine + H2O → L-Threonine + Phosphate | cytosol | 4.2.3.1, 4.2.99.2 | gva:HMPREF0424_1019 | -

Genes: kci:CKCE_0405, gva:HMPREF0424_0130, gva:HMPREF0424_1231, emt:CPZ25_004365, gva:HMPREF0424_0898, gvg:HMPREF0421_20042, blo:BL0493, bph:Bphy_6284, gva:HMPREF0424_1019, gva:HMPREF0424_0569, gva:HMPREF0424_1349, gva:HMPREF0424_1230